Ubiquinone and other terpenoid-quinone biosynthesis in Gardnerella vaginalis
Subsystem of 2702.191 (emmamglass/bacterialvaginosis_interactions), a genome-scale metabolic model of Gardnerella vaginalis. It holds 7 reactions and 4 genes.
The model file names no subsystems; reactions are grouped by the subsystem or pathway that their identifiers have in BiGG, VMH, KEGG or MetaCyc, so a group may be only a fragment of its pathway.
Identifiers like mbar:MSBR2_2594 are KEGG genes, often of other species, which seem to stand in for this genome's matching genes.

- 2-Polyprenyl-6-methoxy-1,4-benzoquinone + S-Adenosyl-L-methionine <-> 2-Polyprenyl-3-methyl-6-methoxy-1,4-benzoquinone + S-Adenosyl-homocysteine + H+ in the cytosol. R08774 (EC 2.1.1.201), encoded by mbar:MSBR2_2594.
- 2dmmq7 + S-Adenosyl-L-methionine <-> mql7 + S-Adenosyl-homocysteine + H+ in the cytosol. S-Adenosyl-L-Methione:Demethylmenaquinone Methyltransferase (EC 2.1.1.163), encoded by mbar:MSBR2_2594.
- Demethylmenaquinol + S-Adenosyl-L-methionine <-> Menaquinol + S-Adenosyl-homocysteine + H+ in the cytosol. S-adenosyl-L-methione:demethylmenaquinol methyltransferase (EC 2.1.1.163), encoded by mbar:MSBR2_2594.
- 2-Octaprenyl-6-methoxy-1,4-benzoquinone + S-Adenosyl-L-methionine -> 2-Octaprenyl-3-methyl-6-methoxy-1,4-benzoquinone + S-Adenosyl-homocysteine + H+ in the cytosol. rxn03397_c (EC 2.1.1.201), encoded by mbar:MSBR2_2594.
- 2-Oxoglutarate + L-Tyrosine <-> L-Glutamate + p-hydroxyphenylpyruvate in the cytosol. Tyrosine Transaminase (EC 2.6.1.1, 2.6.1.5, 2.6.1.57), encoded by gvh:HMPREF9231_0222 or gvh:HMPREF9231_1230.
- 1-4-Dihydroxy-2-naphthoate + Phytyl diphosphate -> Demethylphylloquinone + CO2 + PPi + 2 H+ in the cytosol. rxn04673 (EC 2.5.1.-), encoded by gvh:HMPREF9231_0993.
- Demethylphylloquinone + S-Adenosyl-L-methionine -> Vitamin K1 + S-Adenosyl-homocysteine + H+ in the cytosol. rxn04674 (EC 2.1.1.163), encoded by mbar:MSBR2_2594.